SRR9222338.asm1 (Gibbons-Lab/2021_microbiome_course_data): D-Arginine and D-ornithine metabolism
Organism: an organism or community that the file does not name
5 reactions and 5 genes.
The model file names no subsystems; reactions are grouped by the subsystem or pathway that their identifiers have in BiGG, VMH, KEGG or MetaCyc, so a group may be only a fragment of its pathway.

1. ORNR
   Ornithine → D-Ornithine  (cytosol)
   Genes: k79_2382_4

2. O45AM
   D-Ornithine → (2R,4S)-2,4-diaminopentanoate + H+  (cytosol)
   Genes: k79_3465_101

3. DOP1
   (2R,4S)-2,4-diaminopentanoate + H2O + NADP+ → 2-amino-4-oxopentanoate + NADPH + Ammonium  (cytosol)
   Genes: k79_2356_1

4. A24T
   2-amino-4-oxopentanoate + CoA → Acetyl-CoA + D-Alanine  (cytosol)
   Genes: k79_784_2 and k79_784_3

5. DOP2
   (2R,4S)-2,4-diaminopentanoate + H2O + NAD+ → 2-amino-4-oxopentanoate + NADH + Ammonium  (cytosol)
   Genes: k79_2356_1

Genes: k79_784_2, k79_784_3, k79_2356_1, k79_3465_101, k79_2382_4